# Sulfur cycle - Macrococcus equi
KEGG pathway maeq01320
Organism: Macrococcus equi (Prokaryotes > Bacteria > Bacilli > Macrococcus)
Projected from a reference pathway through KEGG orthologs, so not all of it need apply to this organism.
Only part of this genome's gene assignments is listed here.
Class: Pathway map

Reactions:
* Hydrogen sulfide => L-Cysteine. O-Acetyl-L-serine + Hydrogen sulfide <=> L-Cysteine + Acetate (R00897, EC 2.5.1.47). Catalysed by cysteine synthase: cysK (ACMGE4_11710).

Modules complete in this genome:
* Cysteine biosynthesis, serine => cysteine (M00021)
